A KEGG organism pathway
Organism: Ornithinimicrobium avium (Prokaryotes > Bacteria > Actinomycetota > Ornithinimicrobium)
The steps and any description are KEGG's general ones. This genome's genes are matched to them by orthology.
Only part of this genome's gene assignments is listed here.

Reaction sequence 1:
1) D-Fructose 6-phosphate => D-Glucosamine 6-phosphate. L-Glutamine + D-Fructose 6-phosphate <=> L-Glutamate + D-Glucosamine 6-phosphate (R00768, EC 2.6.1.16). Catalysed by glutamine---fructose-6-phosphate transaminase (isomerizing): glmS (DV701_15555).
2) D-Glucosamine 6-phosphate => alpha-D-Glucosamine 1-phosphate. alpha-D-Glucosamine 1-phosphate <=> D-Glucosamine 6-phosphate (R02060, EC 5.4.2.10). Catalysed by phosphoglucosamine mutase: DV701_17090.
3) alpha-D-Glucosamine 1-phosphate => N-Acetyl-alpha-D-glucosamine 1-phosphate. Acetyl-CoA + alpha-D-Glucosamine 1-phosphate <=> CoA + N-Acetyl-alpha-D-glucosamine 1-phosphate (R05332, EC 2.3.1.157). Catalysed by bifunctional UDP-N-acetylglucosamine pyrophosphorylase / glucosamine-1-phosphate N-acetyltransferase: DV701_15300.
4) N-Acetyl-alpha-D-glucosamine 1-phosphate => UDP-N-acetyl-alpha-D-glucosamine. UTP + N-Acetyl-alpha-D-glucosamine 1-phosphate <=> Diphosphate + UDP-N-acetyl-alpha-D-glucosamine (R00416, EC 2.7.7.23). Catalysed by bifunctional UDP-N-acetylglucosamine pyrophosphorylase / glucosamine-1-phosphate N-acetyltransferase: DV701_15300.
5) UDP-N-acetyl-alpha-D-glucosamine => UDP-N-acetyl-3-(1-carboxyvinyl)-D-glucosamine. Phosphoenolpyruvate + UDP-N-acetyl-alpha-D-glucosamine <=> UDP-N-acetyl-3-(1-carboxyvinyl)-D-glucosamine + Orthophosphate (R00660, EC 2.5.1.7). Catalysed by UDP-N-acetylglucosamine 1-carboxyvinyltransferase: DV701_03615.
6) UDP-N-acetyl-3-(1-carboxyvinyl)-D-glucosamine => UDP-N-acetylmuramate. UDP-N-acetylmuramate + NAD+ <=> UDP-N-acetyl-3-(1-carboxyvinyl)-D-glucosamine + NADH + H+ (R03191, EC 1.3.1.98). Catalysed by UDP-N-acetylmuramate dehydrogenase: DV701_13350, DV701_16715. Alternatively: UDP-N-acetylmuramate + NADP+ <=> UDP-N-acetyl-3-(1-carboxyvinyl)-D-glucosamine + NADPH + H+ (R03192, EC 1.3.1.98). Catalysed by UDP-N-acetylmuramate dehydrogenase: DV701_13350, DV701_16715.

Reaction sequence 2:
1) alpha-D-Glucose => alpha-D-Glucose 6-phosphate. ATP + alpha-D-Glucose <=> ADP + alpha-D-Glucose 6-phosphate (R01786, EC 2.7.1.2). Catalysed by glucokinase: DV701_05155, DV701_08915. Alternatively: Polyphosphate + alpha-D-Glucose <=> Polyphosphate + alpha-D-Glucose 6-phosphate (R02189, EC 2.7.1.63). Catalysed by polyphosphate glucokinase: DV701_01665.
2) alpha-D-Glucose 6-phosphate => D-Glucose 1-phosphate. D-Glucose 1-phosphate <=> alpha-D-Glucose 6-phosphate (R00959, EC 5.4.2.2). Catalysed by phosphoglucomutase: DV701_08145.
3) D-Glucose 1-phosphate => UDP-glucose. UTP + D-Glucose 1-phosphate <=> Diphosphate + UDP-glucose (R00289, EC 2.7.7.9). Catalysed by UTP--glucose-1-phosphate uridylyltransferase: DV701_04960, DV701_15395.

Reaction sequence 3:
1) D-Glucose 1-phosphate => dTDP-glucose. dTTP + D-Glucose 1-phosphate <=> Diphosphate + dTDP-glucose (R02328, EC 2.7.7.24). Catalysed by glucose-1-phosphate thymidylyltransferase: rfbA (DV701_12905).
2) dTDP-glucose => dTDP-4-oxo-6-deoxy-D-glucose. dTDP-glucose <=> dTDP-4-oxo-6-deoxy-D-glucose + H2O (R06513, EC 4.2.1.46). Catalysed by dTDP-glucose 4,6-dehydratase: rfbB (DV701_12890).
3) dTDP-4-oxo-6-deoxy-D-glucose <=> dTDP-4-dehydro-beta-L-rhamnose (R06514, EC 5.1.3.13). Catalysed by dTDP-4-dehydrorhamnose 3,5-epimerase/reductase: DV701_12895.
4) dTDP-4-dehydro-beta-L-rhamnose => dTDP-L-rhamnose. dTDP-L-rhamnose + NADP+ <=> dTDP-4-dehydro-beta-L-rhamnose + NADPH + H+ (R02777, EC 1.1.1.133). Catalysed by dTDP-4-dehydrorhamnose 3,5-epimerase/reductase: DV701_12895.

Reaction sequence 4:
1) D-Fructose 6-phosphate <=> D-Mannose 6-phosphate. D-Mannose 6-phosphate <=> D-Fructose 6-phosphate (R00772, EC 5.3.1.8). Catalysed by mannose-6-phosphate isomerase: DV701_08515.
2) D-Mannose 6-phosphate <=> D-Mannose 1-phosphate (R01818, EC 5.4.2.8). Catalysed by phosphomannomutase: DV701_06595, DV701_17880.
3) D-Mannose 1-phosphate => GDP-mannose. GTP + D-Mannose 1-phosphate <=> Diphosphate + GDP-mannose (R00885, EC 2.7.7.13). Catalysed by mannose-1-phosphate guanylyltransferase: DV701_17755.

Further reactions:
- UDP-N-acetyl-alpha-D-glucosamine => UDP-N-acetyl-2-amino-2-deoxy-D-glucuronate. UDP-N-acetyl-alpha-D-glucosamine + 2 NAD+ + H2O <=> UDP-N-acetyl-2-amino-2-deoxy-D-glucuronate + 2 NADH + 2 H+ (R00421, EC 1.1.1.136). Catalysed by UDP-N-acetyl-D-glucosamine dehydrogenase: DV701_12040.
- UDP-2-acetamido-3-amino-2,3-dideoxy-alpha-D-glucuronate => UDP-2,3-diacetamido-2,3-dideoxy-alpha-D-glucuronate. Acetyl-CoA + UDP-2-acetamido-3-amino-2,3-dideoxy-alpha-D-glucuronate <=> CoA + UDP-2,3-diacetamido-2,3-dideoxy-alpha-D-glucuronate (R10100, EC 2.3.1.201). Catalysed by UDP-2-acetamido-3-amino-2,3-dideoxy-glucuronate N-acetyltransferase: DV701_03725.
- UDP-glucose => UDP-glucuronate. UDP-glucose + H2O + 2 NAD+ <=> UDP-glucuronate + 2 NADH + 2 H+ (R00286, EC 1.1.1.22). Catalysed by UDPglucose 6-dehydrogenase: DV701_12020.
- alpha-D-Galactose => alpha-D-Galactose 1-phosphate. ATP + alpha-D-Galactose <=> ADP + alpha-D-Galactose 1-phosphate (R01092, EC 2.7.1.6). Catalysed by galactokinase: galK (DV701_03460).
- UDP-N-acetyl-alpha-D-glucosamine <=> UDP-N-acetyl-D-mannosamine (R00420, EC 5.1.3.14). Catalysed by UDP-N-acetylglucosamine 2-epimerase (non-hydrolysing): DV701_03665, DV701_09920.
- UDP-glucose <=> UDP-alpha-D-galactose (R00291, EC 5.1.3.2). Catalysed by UDP-glucose 4-epimerase: galE (DV701_13595).
- D-Glucose 1-phosphate => ADP-glucose. ATP + D-Glucose 1-phosphate <=> Diphosphate + ADP-glucose (R00948, EC 2.7.7.27). Catalysed by glucose-1-phosphate adenylyltransferase: glgC (DV701_02480).
- alpha-D-Glucose 6-phosphate <=> D-Fructose 6-phosphate (R13199, EC 5.3.1.9). Catalysed by glucose-6-phosphate isomerase: DV701_02345.
- UDP-glucose => UDP-6-sulfoquinovose. UDP-glucose + Sulfite <=> UDP-6-sulfoquinovose + H2O (R05775, EC 3.13.1.1). Catalysed by UDP-sulfoquinovose synthase: DV701_16175.
- D-Fructose => D-Fructose 6-phosphate. ATP + D-Fructose <=> ADP + D-Fructose 6-phosphate (R00760, EC 2.7.1.4). Catalysed by fructokinase: DV701_17105.

Name of this pathway: Biosynthesis of nucleotide sugars - Ornithinimicrobium avium
KEGG pathway orn01250
Class: Pathway map

Modules complete in this genome:
- UDP-Glc biosynthesis, Glc => UDP-Glc (M00549)
- dTDP-L-Rha biosynthesis, Glc-1P => dTDP-L-Rha (M00793)
- UDP-GlcNAc biosynthesis, prokaryotes, Fru-6P => UDP-GlcNAc (M00909)
- UDP-MurNAc biosynthesis, Fru-6P => UDP-MurNAc (M00995)
- GDP-Man biosynthesis, Fru-6P => GDP-Man (M01000)
